output_orthofinder_from_HS (PaulineGHG/aucomana): L-methionine biosynthesis I
Organism: an organism or community that the file does not name
5 reactions and 6 genes.

- L-homoserine + succinyl-CoA => O-succinyl-L-homoserine + CoA in the cytosol. homoserine O-succinyltransferase, encoded by c4970.
- O-succinyl-L-homoserine + L-cysteine <=> L-cystathionine + H+ + succinate in the cytosol. O-succinylhomoserine (thiol)-lyase, encoded by c4892.
- L-cystathionine + H2O => L-homocysteine + pyruvate + ammonium in the cytosol. cystathionine beta-lyase, encoded by (c3742) or (c2014).
- 5-methyltetrahydropteroyl tri-L-glutamate + L-homocysteine => tetrahydropteroyl tri-L-glutamate + L-methionine in the cytosol. 5-methyltetrahydropteroyltriglutamate-- homocysteine S-methyltransferase, encoded by (c4751) or (c4976).
- L-homocysteine + a 5-methyltetrahydrofolate => L-methionine + a tetrahydrofolate in the cytosol. methionine synthase, encoded by c4976.